One subsystem of Path2Models BMID000000140326, a genome-scale metabolic model of Kosmotoga olearia (strain TBF 19.5.1): 23 reactions and 33 genes.
The model assigns no subsystems; reactions are grouped by the KEGG pathway of their KEGG reaction, so a group may be only a fragment of its pathway. Arrows are two-way because the pipeline did not curate directions.

1. 3-Phospho-D-glycerate:NAD+ 2-oxidoreductase, EC 1.1.1.95
   H(+) + NADH(2-) + 3-phospho-hydroxypyruvate <=> 3-phospho-D-glycerate + NAD(+)  (intracellular)
   Genes: Kole_2169

2. 2-Phospho-D-glycerate 2,3-phosphomutase, EC 5.4.2.1, 5.4.2.4
   3-phospho-D-glycerate <=> 2-phospho-D-glycerate  (intracellular)
   Genes: Kole_0519 or Kole_0617 or Kole_1526 or Kole_1931 or MetaCyc_GHRV_536_MONOMER or MetaCyc_GHRV_636_MONOMER or MetaCyc_GHRV_1982_MONOMER or MetaCyc_GHRV_1562_MONOMER

3. ATP:(R)-glycerate 2-phosphotransferase, EC 2.7.1.165, 2.7.1.31
   H(+) + 2-phospho-D-glycerate + ADP <=> D-glycerate + ATP  (intracellular)
   Genes: MetaCyc_GHRV_1816_MONOMER

4. D-Glycerate:NAD+ 2-oxidoreductase, EC 1.1.1.26, 1.1.1.29, 1.1.1.79, 1.1.1.81
   H(+) + NADH(2-) + 3-hydroxypyruvate <=> D-glycerate + NAD(+)  (intracellular)
   Genes: Kole_1768

5. D-Glycerate:NADP+ 2-oxidoreductase, EC 1.1.1.79, 1.1.1.81, 1.1.1.92
   H(+) + 3-hydroxypyruvate + NADPH <=> D-glycerate + NADP(+)  (intracellular)
   Genes: Kole_1768 or MetaCyc_GHRV_1816_MONOMER

6. L-Aspartate-4-semialdehyde:NADP+ oxidoreductase (phosphorylating), EC 1.2.1.11
   H(+) + 4-phosphonato-L-aspartic acid(2-) + NADPH <=> L-aspartate 4-semialdehyde + NADP(+) + phosphate  (intracellular)
   Genes: Kole_0108 or MetaCyc_GHRV_114_MONOMER

7. L-homoserine:NADP+ oxidoreductase, EC 1.1.1.3
   H(+) + L-aspartate 4-semialdehyde + NADPH <=> L-homoserine zwitterion + NADP(+)  (intracellular)
   Genes: MetaCyc_GHRV_109_MONOMER

8. ATP:L-homoserine O-phosphotransferase, EC 2.7.1.39
   H(+) + O-phosphonato-L-homoserine(2-) + ADP <=> ATP + L-homoserine zwitterion  (intracellular)

9. L-threonine:NAD+ oxidoreductase, EC 1.1.1.103
   2 H(+) + NADH(2-) + L-2-amino-3-oxobutanoate <=> L-threonine zwitterion + NAD(+)  (intracellular)
   Genes: Kole_2125 or MetaCyc_GHRV_2179_MONOMER

10. dihydrolipoylprotein:NAD+ oxidoreductase, EC 1.8.1.4
   H(+) + NADH(2-) + lipoylprotein <=> dihydrolipoylprotein + NAD(+)  (intracellular)
   Genes: Kole_1390

11. S-aminomethyldihydrolipoylprotein:(6S)-tetrahydrofolate aminomethyltransferase (ammonia-forming), EC 2.1.2.10
   NH4(+) + dihydrolipoylprotein + (6R)-5,10-methylenetetrahydrofolate <=> (6S)-5,6,7,8-tetrahydrofolate + S(8)-aminomethyldihydrolipoylprotein  (intracellular)
   Genes: Kole_1622 or Kole_1456

12. glycine:lipoylprotein oxidoreductase (decarboxylating and acceptor-aminomethylating), EC 1.4.4.2
   CO(2) + S(8)-aminomethyldihydrolipoylprotein <=> glycine + lipoylprotein  (intracellular)
   Genes: Kole_1619 or Kole_1620

13. sarcosine:oxygen oxidoreductase (demethylating), EC 1.5.3.1
   H2O + sarcosine + dioxygen <=> hydrogen peroxide + glycine + formaldehyde  (intracellular)
   Genes: Kole_1011

14. sarcosine:electron-transfer flavoprotein oxidoreductase (demethylating), EC 1.5.8.3
   H2O + Electron-transferring flavoprotein + sarcosine <=> a reduced electron-transfer flavoprotein + glycine + formaldehyde  (intracellular)
   Genes: Kole_1011

15. 5,10-Methylenetetrahydrofolate:glycine hydroxymethyltransferase, EC 2.1.2.1
   (6R)-5,10-methylenetetrahydrofolate + H2O + glycine <=> L-serine + (6S)-5,6,7,8-tetrahydrofolate  (intracellular)
   Genes: Kole_1456 or Kole_1622 or MetaCyc_GHRV_1490_MONOMER

16. L-serine hydro-lyase [adding 1-C-(indol-3-yl)glycerol 3-phosphate; L-tryptophan and glyceraldehyde-3-phosphate-forming], EC 4.2.1.20
   H2O + D-glyceraldehyde 3-phosphate + L-tryptophan zwitterion <=> L-serine + (1S,2R)-1-C-(indol-3-yl)glycerol 3-phosphate(2-)  (intracellular)
   Genes: Kole_0695 or MetaCyc_GHRV_714_MONOMER

17. L-Serine:glyoxylate aminotransferase, EC 2.6.1.45
   L-serine + glyoxylate <=> glycine + 3-hydroxypyruvate  (intracellular)
   Genes: Kole_1456 or MetaCyc_GHRV_2222_MONOMER

18. Acetyl-CoA:glycine C-acetyltransferase, EC 2.3.1.29, 2.3.1.37
   H(+) + CoA + L-2-amino-3-oxobutanoate <=> acetyl-CoA(4-) + glycine  (intracellular)
   Genes: Kole_2126 or MetaCyc_GHRV_2180_MONOMER

19. L-serine hydro-lyase (adding homocysteine; L-cystathionine-forming), EC 4.2.1.22
   H2O + L-cystathionine dizwitterion <=> homocysteine zwitterion + L-serine  (intracellular)
   Genes: MetaCyc_GHRV_1372_MONOMER

20. O-phospho-L-homoserine phosphate-lyase (adding water;L-threonine-forming), EC 4.2.3.1, 4.2.99.2
   O-phosphonato-L-homoserine(2-) + H2O <=> L-threonine zwitterion + phosphate  (intracellular)
   Genes: Kole_2075 or MetaCyc_GHRV_2128_MONOMER

21. ATP:L-aspartate 4-phosphotransferase, EC 2.7.2.4
   ATP + L-aspartate(1-) <=> 4-phosphonato-L-aspartic acid(2-) + ADP  (intracellular)
   Genes: Kole_0103 or MetaCyc_GHRV_109_MONOMER

22. L-cystathionine cysteine-lyase (deaminating; 2-oxobutanoate-forming), EC 4.4.1.1
   H2O + L-cystathionine dizwitterion <=> NH4(+) + 2-oxobutanoate + L-cysteine zwitterion  (intracellular)
   Genes: MetaCyc_GHRV_421_MONOMER

23. aminoacetone:oxygen oxidoreductase(deaminating), EC 1.4.3.21, 1.4.3.4
   NH4(+) + hydrogen peroxide + methylglyoxal <=> ammonioacetone + H2O + dioxygen  (intracellular)

Subsystem: Glycine, serine and threonine metabolism